Pathway: Aminobenzoate degradation - Escherichia coli O157:H7 Xuzhou21 (EHEC)
KEGG pathway elx00627
Organism: Escherichia coli O157:H7 Xuzhou21 (EHEC) (Prokaryotes > Bacteria > Enterobacteria > Escherichia)
The steps and any description are KEGG's general ones. This genome's genes are matched to them by orthology.
Class: Metabolism > Xenobiotics biodegradation and metabolism

Reactions:
* Benzoyl phosphate => Benzoate. Benzoyl phosphate + H2O <=> Benzoate + Orthophosphate (R01421, EC 3.6.1.7). Catalysed by acylphosphatase: CDCO157_1026.
* Phenol => 4-Hydroxybenzoate. 4-Hydroxybenzoate <=> Phenol + CO2 (R01238, EC 4.1.1.61). Catalysed by vanillate/4-hydroxybenzoate decarboxylase subunit C: CDCO157_3352.
